TCA cycle V (2-oxoglutarate synthase) in an organism or community that the file does not name
Subsystem of filtered-Reactions.tbl (DriesClose/Validation-PaRMMoSaHN), a genome-scale metabolic model of an organism or community that the file does not name. It holds 14 reactions and 2 genes.

reaction | equation | compartment | EC | gene rule | PMID
citrate hydroxymutase | Citrate <=> Isocitrate | cytosol | 4.2.1.3, 4.2.1.4 | EABAIN_03350 | -
Isocitrate:NADP+ oxidoreductase (decarboxylating) | NADP + Isocitrate => CO2 + 2-Oxoglutarate + NADPH | cytosol | 1.1.1.42 | EABAIN_03355 | -
Isocitrate:NADP+ oxidoreductase (decarboxylating) | NADP + Isocitrate <=> H+ + NADPH + Oxalosuccinate | cytosol | 1.1.1.42 | EABAIN_03355 | -
oxalosuccinate carboxy-lyase (2-oxoglutarate-forming) | H+ + Oxalosuccinate => CO2 + 2-Oxoglutarate | cytosol | 1.1.1.42 | EABAIN_03355 | -
Isocitrate:NADP+ oxidoreductase | NADP + D-threo-Isocitric acid <=> H+ + NADPH + Oxalosuccinate | cytosol | 1.1.1.42 | EABAIN_03355 | -
Isocitrate:NADP+ oxidoreductase | NADP + D-erythro-Isocitric acid <=> H+ + NADPH + Oxalosuccinate | cytosol | 1.1.1.42 | EABAIN_03355 | -
isocitrate hydro-lyase (cis-aconitate-forming) | Isocitrate <=> H2O + cis-Aconitate | cytosol | 4.2.1.3, 4.2.1.4 | EABAIN_03350 | -
citrate hydro-lyase (cis-aconitate-forming) | Citrate <=> H2O + cis-Aconitate | cytosol | 4.2.1.3, 4.2.1.4 | EABAIN_03350 | -
isocitrate hydro-lyase (cis-aconitate-forming) | D-threo-Isocitric acid <=> H2O + cis-Aconitate | cytosol | 4.2.1.3, 4.2.1.4 | EABAIN_03350 | -
isocitrate hydro-lyase (cis-aconitate-forming) | D-erythro-Isocitric acid <=> H2O + cis-Aconitate | cytosol | 4.2.1.3, 4.2.1.4 | EABAIN_03350 | -
citrate hydroxymutase | Citrate <=> D-threo-Isocitric acid | cytosol | 4.2.1.3, 4.2.1.4 | EABAIN_03350 | -
Isocitrate:NADP+ oxidoreductase (decarboxylating) | NADP + D-threo-Isocitric acid => CO2 + 2-Oxoglutarate + NADPH | cytosol | 1.1.1.42 | EABAIN_03355 | -
citrate hydroxymutase | Citrate <=> D-erythro-Isocitric acid | cytosol | 4.2.1.3, 4.2.1.4 | EABAIN_03350 | -
Isocitrate:NADP+ oxidoreductase (decarboxylating) | NADP + D-erythro-Isocitric acid => CO2 + 2-Oxoglutarate + NADPH | cytosol | 1.1.1.42 | EABAIN_03355 | -

Genes: EABAIN_03355, EABAIN_03350